KBase model GCF_000013625.1: Valine, leucine and isoleucine degradation
Organism: Janthinobacterium sp. Marseille
8 reactions and 5 genes.
The model file names no subsystems; reactions are grouped by the subsystem or pathway that their identifiers have in BiGG, VMH, KEGG or MetaCyc, so a group may be only a fragment of its pathway.

1. (2S,3S)-3-hydroxy-2-methylbutanoyl-CoA:NAD+ oxidoreductase, EC 1.1.1.178, 1.1.1.35
   NAD + 2-methyl-3-hydroxy-butyryl-CoA <=> NADH + H+ + 2-Methylacetoacetyl-CoA  (cytosol)
   Genes: MMA_RS15975

2. acetyl-CoA:propanoyl-CoA 2-C-acetyltransferase, EC 2.3.1.16, 2.3.1.9
   Acetyl-CoA + Propionyl-CoA <=> CoA + 2-Methylacetoacetyl-CoA  (cytosol)
   Genes: MMA_RS15970 and MMA_RS02900

3. L-Isoleucine:2-oxoglutarate aminotransferase, EC 2.6.1.42
   2-Oxoglutarate + L-Isoleucine <=> L-Glutamate + 3MOP  (cytosol)
   Genes: MMA_RS14790

4. L-Valine:2-oxoglutarate aminotransferase, EC 2.6.1.42, 2.6.1.6
   2-Oxoglutarate + L-Valine <=> L-Glutamate + 3-Methyl-2-oxobutanoate  (cytosol)
   Genes: MMA_RS14790

5. L-Leucine:2-oxoglutarate aminotransferase, EC 2.6.1.42, 2.6.1.6, 2.6.1.67
   2-Oxoglutarate + L-Leucine <=> L-Glutamate + 4MOP  (cytosol)
   Genes: MMA_RS14790

6. (S)-3-Hydroxyisobutyryl-CoA hydro-lyase, EC 4.2.1.17
   H2O + Methacrylyl-CoA <=> (S)-3-Hydroxyisobutyryl-CoA  (cytosol)
   Genes: MMA_RS15975

7. (2S,3S)-3-Hydroxy-2-methylbutanoyl-CoA hydro-liase, EC 4.2.1.17
   2-methyl-3-hydroxy-butyryl-CoA <=> H2O + Tiglyl-CoA  (cytosol)
   Genes: MMA_RS15975

8. L-Alanine:3-oxopropanoate aminotransferase, EC 2.6.1.18
   L-Alanine + 3-Oxo-2-methylpropanoate <=> Pyruvate + L-3-Amino-isobutyrate  (cytosol)
   Genes: MMA_RS12925

Genes: MMA_RS15975, MMA_RS14790, MMA_RS12925, MMA_RS15970, MMA_RS02900